Cardiolipin Biosynthesis CL(10:0/10:0/15:0/i-16:0) (PW177140)

Organism: Homo sapiens
Category: Metabolic

Reactions among these elements
1. Dihydroxyacetone phosphate + NADH => Glycerol 3-phosphate + NAD; enzyme: Glycerol-3-phosphate dehydrogenase [NAD(+)], cytoplasmic (GPD1)
2. Decanoyl-CoA + Glycerol 3-phosphate => Coenzyme A + LysoPA(10:0/0:0); enzyme: Glycerol-3-phosphate acyltransferase (GPAM), glycerol-3-phosphate acyltransferase
3. LysoPA(10:0/0:0) + Decanoyl-CoA => Coenzyme A + PA(10:0/10:0); enzyme: 1-Acyl-sn-glycerol-3-phosphate acyltransferase epsilon

Proteins
Glycerol-3-phosphate dehydrogenase [NAD(+)], cytoplasmic (GPD1, P21695); 1-Acyl-sn-glycerol-3-phosphate acyltransferase epsilon (AGPAT5, Q9NUQ2); Phosphatidate cytidylyltransferase 2 (CDS2, O95674); CDP-diacylglycerol--glycerol-3-phosphate 3-phosphatidyltransferase, mitochondrial (PGS1, Q32NB8); Phosphatidylglycerophosphatase and protein-tyrosine phosphatase 1 (PTPMT1, Q8WUK0); Cardiolipin synthase (CRLS1, Q9UJA2); Glycerol-3-phosphate acyltransferase

Genes in the diagram
GPAM

Metabolites
CDP-DG(10:0/10:0); Coenzyme A; Cytidine monophosphate; Cytidine triphosphate; Decanoyl-CoA; Dihydroxyacetone phosphate; Glycerol 3-phosphate; Hydrogen Ion; LysoPA(10:0/0:0); NAD; NADH; PA(10:0/10:0); PG(16:0/16:0); PGP(10:0/10:0); Phosphate; Pyrophosphate; Water

Summary
Cardiolipin (CL) is an important component of the inner mitochondrial membrane where it constitutes about 20% of the total lipid composition. It is essential for the optimal function of numerous enzymes that are involved in mitochondrial energy metabolism (Wikipedia). Cardiolipin biosynthesis occurs mainly in the mitochondria, but there also exists an alternative synthesis route for CDP-diacylglycerol that takes place in the endoplasmic reticulum. This second route may supplement this pathway. All membrane-localized enzymes are coloured dark green in the image. First, dihydroxyacetone phosphate (or glycerone phosphate) from glycolysis is used by the cytosolic enzyme glycerol-3-phosphate dehydrogenase [NAD(+)] to synthesize sn-glycerol 3-phosphate. Second, the mitochondrial outer membrane enzyme glycerol-3-phosphate acyltransferase esterifies an acyl-group to the sn-1 position of sn-glycerol 3-phosphate to form 1-acyl-sn-glycerol 3-phosphate (lysophosphatidic acid or LPA). Third, the enzyme 1-acyl-sn-glycerol-3-phosphate acyltransferase converts LPA into phosphatidic acid (PA or 1,2-diacyl-sn-glycerol 3-phosphate) by esterifying an acyl-group to the sn-2 position of the glycerol backbone. PA is then transferred to the inner mitochondrial membrane to continue cardiolipin synthesis. Fourth, magnesium-dependent phosphatidate cytidylyltransferase catalyzes the conversion of PA into CDP-diacylglycerol. Fifth, CDP-diacylglycerol--glycerol-3-phosphate 3-phosphatidyltransferase synthesizes phosphatidylglycerophosphate (PGP). Sixth, phosphatidylglycerophosphatase and protein-tyrosine phosphatase dephosphorylates PGP to form phosphatidylglycerol (PG). Last, cardiolipin synthase catalyzes the synthesis of cardiolipin by transferring a phosphatidyl group from a second CDP-diacylglycerol to PG. It requires a divalent metal cation cofactor.

References
PMID 16678169, PMID 21173190, PMID 22409430, PMID 18238778